Cardiolipin Biosynthesis CL(10:0/14:0/16:1(11Z)/20:1(13Z)) (SMP0003303, PW004101)

Organism: Saccharomyces cerevisiae
Category: Metabolite Pathway / Metabolic

Summary
The biosynthesis of cardiolipin (CL) begins in the endoplasmic reticulum. Glycerone phosphate interacts with an NADPH resulting in the release of NADP and glycerol 3-phosphate. Glycerol 3-phosphate reacts with glycerol-3-phosphate O-acyltransferase resulting in the release of 1-acyl-sn-glycerol 3-phosphate (lysophosphatidic acid or LysoPA). The resulting compound reacts with an acyl-CoA via lysophosphatidate acyltransferase, resulting in the release of a phosphatidic acid (PA or 1,2-diacyl-sn-glycerol 3-phosphate). Phosphatidic acid is transported to the mitochondrial outer membrane. Once in, it gets transported into the mitochondrial inner membrane. The phosphatidic acid reacts with cytidine triphosphate through a phosphatidate cytidyltransferase resulting in the release of a CDP-diacylglycerol (CDP-DG). The resulting compound reacts with a glycerol 3-phosphate through a CDP-diacylglycerol-glycerol-3-phosphate 3-phosphatidyltransferase resulting in the release of cytidine monophosphate and phosphatidylglycerophosphate (PGP). PGP reacts with phosphatidylglycerophosphatase GEP4 resulting in the release of phosphatidylglycerol (PG). PG reacts with a CDP-DG through a cardiolipin synthase resulting in the release of CL and cytidine monophosphate. Cardiolipin remodelling begins with the removal of an acyl chain to form 1-monolysocardiolipin (1-MLCL) via the lipase Cld1p. This is followed by the enzyme Taz1p transferring an acyl chain from a phospholipid (e.g. phosphatidylcholine) to reform cardiolipin.

Reactions and transport
1. Hydrogen Ion + Glycerone phosphate + NADPH => NADP + Glycerol 3-phosphate
2. (2E)-Hexadecenoyl-CoA + Glycerol 3-phosphate => Coenzyme A + 1-palmitoylglycerol 3-phosphate; catalyst: Glycerol-3-phosphate O-acyltransferase (GPT2, SCT1)
3. Palmityl-CoA + 1-palmitoylglycerol 3-phosphate => Coenzyme A + PA(10:0/14:0); catalyst: oleoyl-CoA: lysophosphatidate acyltransferase (LOA1, ALE1, TGL4, SLC1, TGL5)
4. Transport: PA(10:0/14:0) [Mitochondrial Outer Membrane] => PA(10:0/14:0) [Inner Membrane]; transporter: Ups1/Mdm35p heterodimer (UPS1, MDM35)
5. Transport: PA(10:0/14:0) [Endoplasmic Reticulum] => PA(10:0/14:0) [Mitochondrial Outer Membrane]; transporter: ERMES COMPLEX (MMM1, MDM12, MDM10, MDM34)
6. PA(10:0/14:0) + Cytidine triphosphate + Hydrogen Ion => CDP-DG(10:0/14:0) + Pyrophosphate; catalyst: Phosphatidate cytidylyltransferase (CDS1, TAM41); EC 2.7.7.41
7. CDP-DG(10:0/14:0) + Glycerol 3-phosphate => Cytidine monophosphate + PGP(16:0/16:0) + Hydrogen Ion; catalyst: CDP-diacylglycerol--glycerol-3-phosphate 3-phosphatidyltransferase (PGS1); EC 2.7.8.5
8. Water + PGP(16:0/16:0) => PG(16:0/16:0) + Phosphate; catalyst: Phosphatidylglycerophosphatase GEP4, mitochondrial (GEP4); EC 3.1.3.27
9. PG(16:0/16:0) + CDP-DG(16:1(11Z)/20:1(13Z)) => Cytidine monophosphate + CL(10:0/14:0/16:1(11Z)/20:1(13Z)) + Hydrogen Ion; catalyst: Cardiolipin synthase (CMP-forming) (CRD1); EC 2.7.8.41
10. CL(10:0/14:0/16:1(11Z)/20:1(13Z)) => CL(10:0/14:0/16:1(11Z)/20:1(13Z)) (the change is not specified)
11. CL(10:0/14:0/16:1(11Z)/20:1(13Z)) => 1-MLCL(0:0/16:0/16:0/16:0); catalyst: lipase Cldp1 (CENPK1137D_3078)
12. 1-MLCL(0:0/16:0/16:0/16:0) => 2-MLCL(16:0/16:0/16:0/0:0)
13. 2-MLCL(16:0/16:0/16:0/0:0) => 2-MLCL(16:0/16:0/16:0/0:0) (the change is not specified)
14. 2-MLCL(16:0/16:0/16:0/0:0) => CL(10:0/14:0/16:1(11Z)/20:1(13Z)); catalyst: transacylase Taz1p (CENPK1137D_1833)

Proteins
Glycerol-3-phosphate O-acyltransferase 2 (GPT2, P36148); Glycerol-3-phosphate O-acyltransferase 1 (SCT1, P32784); acyl-CoA:lyso-phospholipid acyltransferase (ALE1, Q08548); Probable 1-acyl-sn-glycerol-3-phosphate acyltransferase (SLC1, P33333); Lipase 4 (TGL4, P36165); Lysophosphatidic acid:oleoyl-CoA acyltransferase 1 (LOA1, Q06508); Lipase 5 (TGL5, Q12043); CDP-diacylglycerol--glycerol-3-phosphate 3-phosphatidyltransferase (PGS1, P25578); Phosphatidate cytidylyltransferase, mitochondrial (TAM41, P53230); Phosphatidylglycerophosphatase GEP4, mitochondrial (GEP4, P38812); Protein UPS1, mitochondrial (UPS1, Q05776); Mitochondrial distribution and morphology protein 34 (MDM34, P53083); Phosphatidate cytidylyltransferase (CDS1, P38221); Mitochondrial distribution and morphology protein 35 (MDM35, O60200); Maintenance of mitochondrial morphology protein 1 (MMM1, P41800); Mitochondrial distribution and morphology protein 10 (MDM10, P18409); Mitochondrial distribution and morphology protein 12 (MDM12, Q92328); Cardiolipin synthase (CMP-forming) (CRD1, Q07560); lipase Cldp1 (CENPK1137D_3078, N1P9W4); transacylase Taz1p (CENPK1137D_1833, N1NWI7)

Metabolites
(2E)-Hexadecenoyl-CoA; 1-MLCL(0:0/16:0/16:0/16:0); 1-palmitoylglycerol 3-phosphate; 2-MLCL(16:0/16:0/16:0/0:0); CDP-DG(10:0/14:0); CDP-DG(16:1(11Z)/20:1(13Z)); CL(10:0/14:0/16:1(11Z)/20:1(13Z)); Coenzyme A; Cytidine monophosphate; Cytidine triphosphate; Glycerol 3-phosphate; Glycerone phosphate; Hydrogen Ion; NADP; NADPH; PA(10:0/14:0); PG(16:0/16:0); PGP(16:0/16:0); Palmityl-CoA; Phosphate; Pyrophosphate; Water

References
PMID 8196651, PMID 7961476, PMID 15210723, PMID 7476212, PMID 8789261, PMID 9169874, PMID 11544256, PMID 8196765, PMID 24374639, PMID 7608137, PMID 1332308, PMID 8972579, PMID 8203164